filtered-Reactions.tbl (DriesClose/Validation-PaRMMoSaHN): type I lipoteichoic acid biosynthesis (S. aureus)
Organism: an organism or community that the file does not name
44 reactions and 4 genes.

- UTP + Glucose-1-phosphate <=> PPi + UDP-glucose in the cytosol. UTP:alpha-D-glucose-1-phosphate uridylyltransferase (EC 2.7.7.64, 2.7.7.9), encoded by MAHDIM_07615. MetaNetX MNXR100022.
- ATP + 1,2-Diacyl-sn-glycerol <=> ADP + 1,2-diacyl-sn-glycerol 3-phosphate in the cytosol. ATP:1,2-diacylglycerol 3-phosphotransferase (EC 2.7.1.107), encoded by MAHDIM_02735. KEGG R02240; MetaNetX MNXR107399.
- CTP + 1,2-diacyl-sn-glycerol 3-phosphate <=> PPi + H+ + CDP-diacylglycerol in the cytosol. CTP:phosphatidate cytidyltransferase (EC 2.7.7.41), encoded by MAHDIM_12135. KEGG R01799; MetaNetX MNXR107177.
- Glycerol-3-phosphate + CDP-diacylglycerol <=> CMP + Phosphatidylglycerophosphate in the cytosol. CDPdiacylglycerol:sn-glycerol-3-phosphate 3-phosphatidyltransferase (EC 2.7.8.5), encoded by MAHDIM_11365. KEGG R01801; MetaNetX MNXR107179.
- ATP + 1,2-Diacyl-sn-glycerol didodecanoyl => ADP + 1,2-didodecanoyl-sn-glycerol 3-phosphate in the cytosol. diacylglycerol kinase (n-C12:0) (EC 2.7.1.107), encoded by MAHDIM_02735.
- CTP + 1,2-didodecanoyl-sn-glycerol 3-phosphate => PPi + H+ + CDP-1,2-didodecanoylglycerol in the cytosol. CDP-diacylglycerol synthetase (n-C12:0) (EC 2.7.7.41), encoded by MAHDIM_12135.
- Glycerol-3-phosphate + CDP-1,2-didodecanoylglycerol => CMP + Phosphatidylglycerophosphate didodecanoyl in the cytosol. Phosphatidylglycerol synthase (n-C12:0) (EC 2.7.8.5), encoded by MAHDIM_11365.
- ATP + 1,2-Diacyl-sn-glycerol ditetradecanoyl => ADP + 1,2-ditetradecanoyl-sn-glycerol 3-phosphate in the cytosol. diacylglycerol kinase (n-C14:0) (EC 2.7.1.107), encoded by MAHDIM_02735.
- CTP + 1,2-ditetradecanoyl-sn-glycerol 3-phosphate => PPi + H+ + CDP-1,2-ditetradecanoylglycerol in the cytosol. CDP-diacylglycerol synthetase (n-C14:0) (EC 2.7.7.41), encoded by MAHDIM_12135.
- Glycerol-3-phosphate + CDP-1,2-ditetradecanoylglycerol => CMP + Phosphatidylglycerophosphate ditetradecanoyl in the cytosol. Phosphatidylglycerol synthase (n-C14:0) (EC 2.7.8.5), encoded by MAHDIM_11365.
- ATP + 1,2-Diacyl-sn-glycerol ditetradec-7-enoyl => ADP + 1,2-ditetradec-7-enoyl-sn-glycerol 3-phosphate in the cytosol. diacylglycerol kinase (n-C14:1) (EC 2.7.1.107), encoded by MAHDIM_02735.
- CTP + 1,2-ditetradec-7-enoyl-sn-glycerol 3-phosphate => PPi + H+ + CDP-1,2-ditetradec-7-enoylglycerol in the cytosol. CDP-diacylglycerol synthetase (n-C14:1) (EC 2.7.7.41), encoded by MAHDIM_12135.
- Glycerol-3-phosphate + CDP-1,2-ditetradec-7-enoylglycerol => CMP + Phosphatidylglycerophosphate ditetradec-7-enoyl in the cytosol. Phosphatidylglycerol synthase (n-C14:1) (EC 2.7.8.5), encoded by MAHDIM_11365.
- ATP + 1,2-Diacyl-sn-glycerol dihexadecanoyl => ADP + 1,2-dihexadecanoyl-sn-glycerol 3-phosphate in the cytosol. diacylglycerol kinase (n-C16:0) (EC 2.7.1.107), encoded by MAHDIM_02735.
- CTP + 1,2-dihexadecanoyl-sn-glycerol 3-phosphate => PPi + H+ + CDP-1,2-dihexadecanoylglycerol in the cytosol. CDP-diacylglycerol synthetase (n-C16:0) (EC 2.7.7.41), encoded by MAHDIM_12135.
- Glycerol-3-phosphate + CDP-1,2-dihexadecanoylglycerol => CMP + Phosphatidylglycerophosphate dihexadecanoyl in the cytosol. Phosphatidylglycerol synthase (n-C16:0) (EC 2.7.8.5), encoded by MAHDIM_11365.
- ATP + 1,2-Diacyl-sn-glycerol dihexadec-9-enoyl => ADP + 1,2-dihexadec-9-enoyl-sn-glycerol 3-phosphate in the cytosol. diacylglycerol kinase (n-C16:1) (EC 2.7.1.107), encoded by MAHDIM_02735.
- CTP + 1,2-dihexadec-9-enoyl-sn-glycerol 3-phosphate => PPi + H+ + CDP-1,2-dihexadec-9-enoylglycerol in the cytosol. CDP-diacylglycerol synthetase (n-C16:1) (EC 2.7.7.41), encoded by MAHDIM_12135.
- Glycerol-3-phosphate + CDP-1,2-dihexadec-9-enoylglycerol => CMP + Phosphatidylglycerophosphate dihexadec-9-enoyl in the cytosol. Phosphatidylglycerol synthase (n-C16:1) (EC 2.7.8.5), encoded by MAHDIM_11365.
- ATP + 1,2-Diacyl-sn-glycerol dioctadecanoyl => ADP + 1,2-dioctadecanoyl-sn-glycerol 3-phosphate in the cytosol. diacylglycerol kinase (n-C18:0) (EC 2.7.1.107), encoded by MAHDIM_02735.
- CTP + 1,2-dioctadecanoyl-sn-glycerol 3-phosphate => PPi + H+ + CDP-1,2-dioctadecanoylglycerol in the cytosol. CDP-diacylglycerol synthetase (n-C18:0) (EC 2.7.7.41), encoded by MAHDIM_12135.
- Glycerol-3-phosphate + CDP-1,2-dioctadecanoylglycerol => CMP + Phosphatidylglycerophosphate dioctadecanoyl in the cytosol. Phosphatidylglycerol synthase (n-C18:0) (EC 2.7.8.5), encoded by MAHDIM_11365.
- ATP + 1,2-Diacyl-sn-glycerol dioctadec-11-enoyl => ADP + 1,2-dioctadec-11-enoyl-sn-glycerol 3-phosphate in the cytosol. diacylglycerol kinase (n-C18:1) (EC 2.7.1.107), encoded by MAHDIM_02735.
- CTP + 1,2-dioctadec-11-enoyl-sn-glycerol 3-phosphate => PPi + H+ + CDP-1,2-dioctadec-11-enoylglycerol in the cytosol. CDP-diacylglycerol synthetase (n-C18:1) (EC 2.7.7.41), encoded by MAHDIM_12135.
- Glycerol-3-phosphate + CDP-1,2-dioctadec-11-enoylglycerol => CMP + Phosphatidylglycerophosphate dioctadec-11-enoyl in the cytosol. Phosphatidylglycerol synthase (n-C18:1) (EC 2.7.8.5), encoded by MAHDIM_11365.
- ATP + 1,2-Diisoheptadecanoyl-sn-glycerol => ADP + 1,2-diisoheptadecanoyl-sn-glycerol 3-phosphate in the cytosol. isoheptadecanoyl-Diacylglycerol kinase (EC 2.7.1.107), encoded by MAHDIM_02735.
- CTP + 1,2-diisoheptadecanoyl-sn-glycerol 3-phosphate <=> PPi + H+ + CDP-1,2-diisoheptadecanoylglycerol in the cytosol. isoheptadecanoyl-phosphatidate cytidylyltransferase (EC 2.7.7.41), encoded by MAHDIM_12135.
- Glycerol-3-phosphate + CDP-1,2-diisoheptadecanoylglycerol <=> CMP + Diisoheptadecanoylphosphatidylglycerophosphate in the cytosol. isoheptadecanoyl-CDPdiacylglycerol:sn-glycerol-3-phosphate 3-phosphatidyltransferase (EC 2.7.8.5), encoded by MAHDIM_11365.
- ATP + 1,2-Dianteisoheptadecanoyl-sn-glycerol => ADP + 1,2-dianteisoheptadecanoyl-sn-glycerol 3-phosphate in the cytosol. anteisoheptadecanoyl-Diacylglycerol kinase (EC 2.7.1.107), encoded by MAHDIM_02735.
- CTP + 1,2-dianteisoheptadecanoyl-sn-glycerol 3-phosphate <=> PPi + H+ + CDP-1,2-dianteisoheptadecanoylglycerol in the cytosol. anteisoheptadecanoyl-phosphatidate cytidylyltransferase (EC 2.7.7.41), encoded by MAHDIM_12135.
- Glycerol-3-phosphate + CDP-1,2-dianteisoheptadecanoylglycerol <=> CMP + Dianteisoheptadecanoylphosphatidylglycerophosphate in the cytosol. anteisoheptadecanoyl-CDPdiacylglycerol:sn-glycerol-3-phosphate 3-phosphatidyltransferase (EC 2.7.8.5), encoded by MAHDIM_11365.
- ATP + 1,2-Diisotetradecanoyl-sn-glycerol => ADP + 1,2-diisotetradecanoyl-sn-glycerol 3-phosphate in the cytosol. isotetradecanoyl-Diacylglycerol kinase (EC 2.7.1.107), encoded by MAHDIM_02735.
- CTP + 1,2-diisotetradecanoyl-sn-glycerol 3-phosphate <=> PPi + H+ + CDP-1,2-diisotetradecanoylglycerol in the cytosol. isotetradecanoyl-phosphatidate cytidylyltransferase (EC 2.7.7.41), encoded by MAHDIM_12135.
- Glycerol-3-phosphate + CDP-1,2-diisotetradecanoylglycerol <=> CMP + Diisotetradecanoylphosphatidylglycerophosphate in the cytosol. isotetradecanoyl-CDPdiacylglycerol:sn-glycerol-3-phosphate 3-phosphatidyltransferase (EC 2.7.8.5), encoded by MAHDIM_11365.
- ATP + 1,2-Diisopentadecanoyl-sn-glycerol => ADP + 1,2-diisopentadecanoyl-sn-glycerol 3-phosphate in the cytosol. isopentadecanoyl-Diacylglycerol kinase (EC 2.7.1.107), encoded by MAHDIM_02735.
- CTP + 1,2-diisopentadecanoyl-sn-glycerol 3-phosphate <=> PPi + H+ + CDP-1,2-diisopentadecanoylglycerol in the cytosol. isopentadecanoyl-phosphatidate cytidylyltransferase (EC 2.7.7.41), encoded by MAHDIM_12135.
- Glycerol-3-phosphate + CDP-1,2-diisopentadecanoylglycerol <=> CMP + Diisopentadecanoylphosphatidylglycerophosphate in the cytosol. isopentadecanoyl-CDPdiacylglycerol:sn-glycerol-3-phosphate 3-phosphatidyltransferase (EC 2.7.8.5), encoded by MAHDIM_11365.
- ATP + 1,2-Dianteisopentadecanoyl-sn-glycerol => ADP + 1,2-dianteisopentadecanoyl-sn-glycerol 3-phosphate in the cytosol. anteisopentadecanoyl-Diacylglycerol kinase (EC 2.7.1.107), encoded by MAHDIM_02735.
- CTP + 1,2-dianteisopentadecanoyl-sn-glycerol 3-phosphate <=> PPi + H+ + CDP-1,2-dianteisopentadecanoylglycerol in the cytosol. anteisopentadecanoyl-phosphatidate cytidylyltransferase (EC 2.7.7.41), encoded by MAHDIM_12135.
- Glycerol-3-phosphate + CDP-1,2-dianteisopentadecanoylglycerol <=> CMP + Dianteisopentadecanoylphosphatidylglycerophosphate in the cytosol. anteisopentadecanoyl-CDPdiacylglycerol:sn-glycerol-3-phosphate 3-phosphatidyltransferase (EC 2.7.8.5), encoded by MAHDIM_11365.
- ATP + 1,2-Diisohexadecanoyl-sn-glycerol => ADP + 1,2-diisohexadecanoyl-sn-glycerol 3-phosphate in the cytosol. isohexadecanoyl-Diacylglycerol kinase (EC 2.7.1.107), encoded by MAHDIM_02735.
- CTP + 1,2-diisohexadecanoyl-sn-glycerol 3-phosphate <=> PPi + H+ + CDP-1,2-diisohexadecanoylglycerol in the cytosol. isohexadecanoyl-phosphatidate cytidylyltransferase (EC 2.7.7.41), encoded by MAHDIM_12135.
- Glycerol-3-phosphate + CDP-1,2-diisohexadecanoylglycerol <=> CMP + Diisohexadecanoylphosphatidylglycerophosphate in the cytosol. isohexadecanoyl-CDPdiacylglycerol:sn-glycerol-3-phosphate 3-phosphatidyltransferase (EC 2.7.8.5), encoded by MAHDIM_11365.
- CTP + 2-O-(3’-hydroxy)geranyl-3-O-geranyl-sn-glycerol => PPi + CDP-2-O-(3’-hydroxy)geranyl-3-O-geranyl-sn-glycerol in the cytosol. CDP-2-O-(3'-hydroxy)geranyl-3-O-geranyl-sn-glycerol synthase (EC 2.7.7.41), encoded by MAHDIM_12135.